Galactose metabolism in Enterococcus faecalis T4
Subsystem of AGORA2 Enterococcus faecalis T4, a genome-scale metabolic model of Enterococcus faecalis T4, version 2.01. It holds 10 reactions and 15 genes.

reaction | equation | compartment | EC | gene rule | PMID
6PGALSZ: 6-phospho-beta-galactosidase | H2O + Lactose 6-phosphate <-> 6-Phospho-D-galactose + D-glucose | cytosol | 3.2.1.85 | - | -
6PGALSZ2i: 6-phospho-beta-galactosidase | H2O + Lactose 6-phosphate <-> 6-Phospho-D-galactose + beta D-glucose | cytosol | 3.2.1.85 | WUA_RS05805 | -
GAL6PI: galactose-6-phosphate isomerase | 6-Phospho-D-galactose <-> D-Tagatose 6-phosphate | cytosol | 5.3.1.26 | WUA_RS05775 or WUA_RS05780 | -
LACZ: b-galactosidase | H2O + Lactose -> D-Galactose + D-glucose | cytosol | 3.2.1.23 | WUA_RS11825 | -
GALK: Galactokinase | ATP + D-Galactose -> ADP + D-galactopyranose 1-phosphate + H+ | cytosol | 2.7.1.6 | WUA_RS08270 | -
GALT: Galactose-1-Phosphate Uridylyltransferase | D-galactopyranose 1-phosphate + H+ + UTP <-> Diphosphate + UDP-D-galactose(2-) | cytosol | 2.7.7.10, 2.7.7.64 | WUA_RS08280 or WUA_RS15690 | -
UDPG4E: UDPglucose 4-Epimerase | UDPglucose <-> UDP-D-galactose(2-) | cytosol | 5.1.3.2 | WUA_RS06180 or WUA_RS15695 or WUA_RS08275 or WUA_RS13160 | -
UGLT: UDPglucose-Hexose-1-Phosphate Uridylyltransferase | D-galactopyranose 1-phosphate + UDPglucose <-> D-Glucose 1-phosphate + UDP-D-galactose(2-) | cytosol | 2.7.7.12 | - | -
GALU: UTP-Glucose-1-Phosphate Uridylyltransferase | D-Glucose 1-phosphate + H+ + UTP <-> Diphosphate + UDPglucose | cytosol | 2.7.7.9 | WUA_RS11555 | -
TGBPA: Tagatose-bisphosphate aldolase | D-Tagatose 1,6-biphosphate <-> Dihydroxyacetone phosphate + Glyceraldehyde 3-phosphate | cytosol | 4.1.2.40 | WUA_RS06430 or WUA_RS11835 or WUA_RS05790 | -

Genes: WUA_RS05805, WUA_RS05775, WUA_RS05780, WUA_RS08270, WUA_RS08280, WUA_RS15690, WUA_RS11555, WUA_RS11825, WUA_RS06430, WUA_RS11835, WUA_RS05790, WUA_RS06180, WUA_RS15695, WUA_RS08275, WUA_RS13160